A KEGG organism pathway
Organism: Microbacterium aurugineum (Prokaryotes > Bacteria > Actinomycetota > Microbacterium)
Derived from the reference map by orthology, which does not show that the pathway is active here.

## Reaction sequence 1
1) Pyruvate => (S)-2-Acetolactate. (S)-2-Acetolactate + CO2 <=> 2 Pyruvate (R00226, EC 2.2.1.6). Catalysed by acetolactate synthase I/II/III large subunit: KV397_00925, KV397_09170; acetolactate synthase I/III small subunit: ilvN (KV397_09165).
2) (S)-2-Acetolactate <=> 3-Hydroxy-3-methyl-2-oxobutanoic acid (R05071, EC 1.1.1.86). Catalysed by ketol-acid reductoisomerase: ilvC (KV397_09160).
3) 3-Hydroxy-3-methyl-2-oxobutanoic acid => (R)-2,3-Dihydroxy-3-methylbutanoate. (R)-2,3-Dihydroxy-3-methylbutanoate + NADP+ <=> 3-Hydroxy-3-methyl-2-oxobutanoic acid + NADPH + H+ (R04440, EC 1.1.1.86). Catalysed by ketol-acid reductoisomerase: ilvC.
- Alternative to steps 2-3: (S)-2-Acetolactate => (R)-2,3-Dihydroxy-3-methylbutanoate. (R)-2,3-Dihydroxy-3-methylbutanoate + NADP+ <=> (S)-2-Acetolactate + NADPH + H+ (R04439, EC 1.1.1.86). Catalysed by ketol-acid reductoisomerase: ilvC.
4) (R)-2,3-Dihydroxy-3-methylbutanoate => 3-Methyl-2-oxobutanoic acid. (R)-2,3-Dihydroxy-3-methylbutanoate <=> 3-Methyl-2-oxobutanoic acid + H2O (R04441, EC 4.2.1.9). Catalysed by dihydroxy-acid dehydratase: ilvD (KV397_09175).
5) 3-Methyl-2-oxobutanoic acid <=> L-Valine. L-Valine + 2-Oxoglutarate <=> 3-Methyl-2-oxobutanoic acid + L-Glutamate (R01214, EC 2.6.1.42). Catalysed by branched-chain amino acid aminotransferase: KV397_09070.
6) New starting compound: 2-Oxobutanoate => (S)-2-Aceto-2-hydroxybutanoate. Pyruvate + 2-Oxobutanoate <=> (S)-2-Aceto-2-hydroxybutanoate + CO2 (R08648, EC 2.2.1.6). Catalysed by acetolactate synthase I/II/III large subunit: KV397_00925, KV397_09170; acetolactate synthase I/III small subunit: ilvN.
7) (S)-2-Aceto-2-hydroxybutanoate <=> (R)-3-Hydroxy-3-methyl-2-oxopentanoate (R05069, EC 1.1.1.86). Catalysed by ketol-acid reductoisomerase: ilvC.
8) (R)-3-Hydroxy-3-methyl-2-oxopentanoate => (R)-2,3-Dihydroxy-3-methylpentanoate. (R)-2,3-Dihydroxy-3-methylpentanoate + NADP+ <=> (R)-3-Hydroxy-3-methyl-2-oxopentanoate + NADPH + H+ (R05068, EC 1.1.1.86). Catalysed by ketol-acid reductoisomerase: ilvC.
9) (R)-2,3-Dihydroxy-3-methylpentanoate => (S)-3-Methyl-2-oxopentanoic acid. (R)-2,3-Dihydroxy-3-methylpentanoate <=> (S)-3-Methyl-2-oxopentanoic acid + H2O (R05070, EC 4.2.1.9). Catalysed by dihydroxy-acid dehydratase: ilvD.
10) (S)-3-Methyl-2-oxopentanoic acid <=> L-Isoleucine. L-Isoleucine + 2-Oxoglutarate <=> (S)-3-Methyl-2-oxopentanoic acid + L-Glutamate (R02199, EC 2.6.1.42). Catalysed by branched-chain amino acid aminotransferase: KV397_09070.

## Reaction sequence 2
1) L-Aspartate => 4-Phospho-L-aspartate. ATP + L-Aspartate <=> ADP + 4-Phospho-L-aspartate (R00480, EC 2.7.2.4). Catalysed by aspartate kinase: KV397_04120.
2) 4-Phospho-L-aspartate => L-Aspartate 4-semialdehyde. L-Aspartate 4-semialdehyde + Orthophosphate + NADP+ <=> 4-Phospho-L-aspartate + NADPH + H+ (R02291, EC 1.2.1.11). Catalysed by aspartate-semialdehyde dehydrogenase: KV397_04125.
3) L-Aspartate 4-semialdehyde => (2S,4S)-4-Hydroxy-2,3,4,5-tetrahydrodipicolinate. L-Aspartate 4-semialdehyde + Pyruvate <=> (2S,4S)-4-Hydroxy-2,3,4,5-tetrahydrodipicolinate + H2O (R10147, EC 4.3.3.7). Catalysed by 4-hydroxy-tetrahydrodipicolinate synthase: KV397_00215, KV397_01010, dapA (KV397_09355).
4) (2S,4S)-4-Hydroxy-2,3,4,5-tetrahydrodipicolinate => 2,3,4,5-Tetrahydrodipicolinate. 2,3,4,5-Tetrahydrodipicolinate + NAD+ + H2O <=> (2S,4S)-4-Hydroxy-2,3,4,5-tetrahydrodipicolinate + NADH + H+ (R04198, EC 1.17.1.8). Catalysed by 4-hydroxy-tetrahydrodipicolinate reductase: dapB (KV397_09395). Alternatively: 2,3,4,5-Tetrahydrodipicolinate + NADP+ + H2O <=> (2S,4S)-4-Hydroxy-2,3,4,5-tetrahydrodipicolinate + NADPH + H+ (R04199, EC 1.17.1.8). Catalysed by 4-hydroxy-tetrahydrodipicolinate reductase: dapB.
5) 2,3,4,5-Tetrahydrodipicolinate => N-Succinyl-2-L-amino-6-oxoheptanedioate. Succinyl-CoA + 2,3,4,5-Tetrahydrodipicolinate + H2O <=> CoA + N-Succinyl-2-L-amino-6-oxoheptanedioate (R04365, EC 2.3.1.117). Catalysed by 2,3,4,5-tetrahydropyridine-2,6-dicarboxylate N-succinyltransferase: dapD (KV397_10790).
6) N-Succinyl-2-L-amino-6-oxoheptanedioate => N-Succinyl-LL-2,6-diaminoheptanedioate. N-Succinyl-LL-2,6-diaminoheptanedioate + 2-Oxoglutarate <=> N-Succinyl-2-L-amino-6-oxoheptanedioate + L-Glutamate (R04475, EC 2.6.1.17). Catalysed by acetylornithine/N-succinyldiaminopimelate aminotransferase: KV397_05725; N-succinyldiaminopimelate aminotransferase: KV397_10630.
7) N-Succinyl-LL-2,6-diaminoheptanedioate => LL-2,6-Diaminoheptanedioate. N-Succinyl-LL-2,6-diaminoheptanedioate + H2O <=> Succinate + LL-2,6-Diaminoheptanedioate (R02734, EC 3.5.1.18). Catalysed by succinyl-diaminopimelate desuccinylase: dapE (KV397_10785).
8) LL-2,6-Diaminoheptanedioate <=> meso-2,6-Diaminoheptanedioate (R02735, EC 5.1.1.7). Catalysed by diaminopimelate epimerase: dapF (KV397_09285).
9) meso-2,6-Diaminoheptanedioate => L-Lysine. meso-2,6-Diaminoheptanedioate <=> L-Lysine + CO2 (R00451, EC 4.1.1.20). Catalysed by diaminopimelate decarboxylase: lysA (KV397_09845).

## Reaction sequence 3 (genes listed for only part of it)
1) L-Aspartate => 4-Phospho-L-aspartate. Reaction R00480 (KV397_04120), as in step 1 of reaction sequence 2.
2) 4-Phospho-L-aspartate => L-Aspartate 4-semialdehyde. Reaction R02291 (KV397_04125), as in step 2 of reaction sequence 2.
3) L-Aspartate 4-semialdehyde => L-Homoserine. L-Homoserine + NAD+ <=> L-Aspartate 4-semialdehyde + NADH + H+ (R01773, EC 1.1.1.3). Catalysed by homoserine dehydrogenase: KV397_09840. Alternatively: L-Homoserine + NADP+ <=> L-Aspartate 4-semialdehyde + NADPH + H+ (R01775, EC 1.1.1.3). Catalysed by homoserine dehydrogenase: KV397_09840.
4) L-Homoserine => O-Succinyl-L-homoserine. Succinyl-CoA + L-Homoserine <=> CoA + O-Succinyl-L-homoserine (R01777, EC 2.3.1.46). Catalysed by homoserine O-acetyltransferase/O-succinyltransferase: KV397_10130.
5) O-Succinyl-L-homoserine => L-Cystathionine. O-Succinyl-L-homoserine + L-Cysteine <=> L-Cystathionine + Succinate (R03260, EC 2.5.1.48). Catalysed by cystathionine gamma-synthase: KV397_03980.
6) From the product of step 3: L-Homoserine => O-Phospho-L-homoserine. ATP + L-Homoserine <=> ADP + O-Phospho-L-homoserine (R01771, EC 2.7.1.39). Catalysed by homoserine kinase: thrB (KV397_09835).
7) O-Phospho-L-homoserine => L-Cystathionine. Reaction R13363. No gene is listed for this step.
8) L-Cystathionine => L-Homocysteine. L-Cystathionine + H2O <=> L-Homocysteine + Ammonia + Pyruvate (R01286, EC 4.4.1.13). Catalysed by cysteine-S-conjugate beta-lyase: KV397_07200.
9) L-Homocysteine => L-Methionine. 5-Methyltetrahydropteroyltri-L-glutamate + L-Homocysteine <=> Tetrahydropteroyltri-L-glutamate + L-Methionine (R04405, EC 2.1.1.14). Catalysed by 5-methyltetrahydropteroyltriglutamate--homocysteine methyltransferase: metE (KV397_05585).

## Reaction sequence 4
1) 5-Phospho-alpha-D-ribose 1-diphosphate => 1-(5-Phospho-D-ribosyl)-ATP. 1-(5-Phospho-D-ribosyl)-ATP + Diphosphate <=> ATP + 5-Phospho-alpha-D-ribose 1-diphosphate (R01071, EC 2.4.2.17). Catalysed by ATP phosphoribosyltransferase: hisG (KV397_08040).
2) 1-(5-Phospho-D-ribosyl)-ATP => Phosphoribosyl-AMP. 1-(5-Phospho-D-ribosyl)-ATP + H2O <=> Phosphoribosyl-AMP + Diphosphate (R04035, EC 3.6.1.31). Catalysed by phosphoribosyl-ATP pyrophosphohydrolase: KV397_08035.
3) Phosphoribosyl-AMP => 5-(5-Phospho-D-ribosylaminoformimino)-1-(5-phosphoribosyl)-imidazole-4-carboxamide. Phosphoribosyl-AMP + H2O <=> 5-(5-Phospho-D-ribosylaminoformimino)-1-(5-phosphoribosyl)-imidazole-4-carboxamide (R04037, EC 3.5.4.19). Catalysed by phosphoribosyl-AMP cyclohydrolase: hisI (KV397_08050).
4) 5-(5-Phospho-D-ribosylaminoformimino)-1-(5-phosphoribosyl)-imidazole-4-carboxamide <=> N-(5'-Phospho-D-1'-ribulosylformimino)-5-amino-1-(5''-phospho-D-ribosyl)-4-imidazolecarboxamide (R04640, EC 5.3.1.16). Catalysed by phosphoribosyl isomerase A: priA (KV397_05615).
5) N-(5'-Phospho-D-1'-ribulosylformimino)-5-amino-1-(5''-phospho-D-ribosyl)-4-imidazolecarboxamide => D-erythro-1-(Imidazol-4-yl)glycerol 3-phosphate. N-(5'-Phospho-D-1'-ribulosylformimino)-5-amino-1-(5''-phospho-D-ribosyl)-4-imidazolecarboxamide + L-Glutamine <=> D-erythro-1-(Imidazol-4-yl)glycerol 3-phosphate + 1-(5'-Phosphoribosyl)-5-amino-4-imidazolecarboxamide + L-Glutamate (R04558, EC 4.3.2.10). Catalysed by imidazole glycerol-phosphate synthase subunit HisF: hisF (KV397_08045), KV397_10470; imidazole glycerol-phosphate synthase subunit HisH: hisH (KV397_05610), hisH (KV397_10465).
6) D-erythro-1-(Imidazol-4-yl)glycerol 3-phosphate => 3-(Imidazol-4-yl)-2-oxopropyl phosphate. D-erythro-1-(Imidazol-4-yl)glycerol 3-phosphate <=> 3-(Imidazol-4-yl)-2-oxopropyl phosphate + H2O (R03457, EC 4.2.1.19). Catalysed by imidazoleglycerol-phosphate dehydratase: hisB (KV397_05605).
7) 3-(Imidazol-4-yl)-2-oxopropyl phosphate => L-Histidinol phosphate. L-Histidinol phosphate + 2-Oxoglutarate <=> 3-(Imidazol-4-yl)-2-oxopropyl phosphate + L-Glutamate (R03243, EC 2.6.1.9). Catalysed by histidinol-phosphate aminotransferase: KV397_00480, KV397_05600.
8) L-Histidinol phosphate => L-Histidinol. L-Histidinol phosphate + H2O <=> L-Histidinol + Orthophosphate (R03013, EC 3.1.3.15). Catalysed by histidinol-phosphatase: KV397_09250.
9) L-Histidinol => L-Histidinal. L-Histidinol + NAD+ <=> L-Histidinal + NADH + H+ (R03012, EC 1.1.1.23). Catalysed by histidinol dehydrogenase: hisD (KV397_06330).
10) L-Histidinal => L-Histidine. L-Histidinal + H2O + NAD+ <=> L-Histidine + NADH + H+ (R01163, EC 1.1.1.23). Catalysed by histidinol dehydrogenase: hisD.

## Reaction sequence 5
1) Phosphoenolpyruvate + D-Erythrose 4-phosphate => 2-Dehydro-3-deoxy-D-arabino-heptonate 7-phosphate. Phosphoenolpyruvate + D-Erythrose 4-phosphate + H2O <=> 2-Dehydro-3-deoxy-D-arabino-heptonate 7-phosphate + Orthophosphate (R01826, EC 2.5.1.54). Catalysed by 3-deoxy-7-phosphoheptulonate synthase: KV397_06195.
2) 2-Dehydro-3-deoxy-D-arabino-heptonate 7-phosphate => 3-Dehydroquinate. 2-Dehydro-3-deoxy-D-arabino-heptonate 7-phosphate <=> 3-Dehydroquinate + Orthophosphate (R03083, EC 4.2.3.4). Catalysed by 3-dehydroquinate synthase: aroB (KV397_07935).
3) 3-Dehydroquinate => 3-Dehydroshikimate. 3-Dehydroquinate <=> 3-Dehydroshikimate + H2O (R03084, EC 4.2.1.10). Catalysed by 3-dehydroquinate dehydratase II: KV397_07940, KV397_17320.
4) 3-Dehydroshikimate => Shikimate. Shikimate + NADP+ <=> 3-Dehydroshikimate + NADPH + H+ (R02413, EC 1.1.1.25). Catalysed by shikimate dehydrogenase: KV397_16465.
5) Shikimate => Shikimate 3-phosphate. ATP + Shikimate <=> ADP + Shikimate 3-phosphate (R02412, EC 2.7.1.71). Catalysed by shikimate kinase: KV397_07930.
6) Shikimate 3-phosphate => 5-O-(1-Carboxyvinyl)-3-phosphoshikimate. Phosphoenolpyruvate + Shikimate 3-phosphate <=> Orthophosphate + 5-O-(1-Carboxyvinyl)-3-phosphoshikimate (R03460, EC 2.5.1.19). Catalysed by 3-phosphoshikimate 1-carboxyvinyltransferase: aroA (KV397_10205).
7) 5-O-(1-Carboxyvinyl)-3-phosphoshikimate => Chorismate. 5-O-(1-Carboxyvinyl)-3-phosphoshikimate <=> Chorismate + Orthophosphate (R01714, EC 4.2.3.5). Catalysed by chorismate synthase: aroC (KV397_07925).

## Reaction sequence 6
1) Glycerone phosphate <=> D-Glyceraldehyde 3-phosphate. D-Glyceraldehyde 3-phosphate <=> Glycerone phosphate (R01015, EC 5.3.1.1). Catalysed by triosephosphate isomerase (TIM): KV397_03190, tpiA (KV397_06535).
2) D-Glyceraldehyde 3-phosphate <=> 3-Phospho-D-glyceroyl phosphate. D-Glyceraldehyde 3-phosphate + Orthophosphate + NAD+ <=> 3-Phospho-D-glyceroyl phosphate + NADH + H+ (R01061, EC 1.2.1.12). Catalysed by glyceraldehyde 3-phosphate dehydrogenase (phosphorylating): gap (KV397_06525), KV397_11455.
3) 3-Phospho-D-glyceroyl phosphate <=> 3-Phospho-D-glycerate. ATP + 3-Phospho-D-glycerate <=> ADP + 3-Phospho-D-glyceroyl phosphate (R01512, EC 2.7.2.3). Catalysed by phosphoglycerate kinase: KV397_06530.
4) 3-Phospho-D-glycerate <=> 2-Phospho-D-glycerate. 2-Phospho-D-glycerate <=> 3-Phospho-D-glycerate (R01518, EC 5.4.2.11). Catalysed by 2,3-bisphosphoglycerate-dependent phosphoglycerate mutase: KV397_04365; 2,3-bisphosphoglycerate-dependent phosphoglycerate mutase: KV397_08760.
5) 2-Phospho-D-glycerate <=> Phosphoenolpyruvate. 2-Phospho-D-glycerate <=> Phosphoenolpyruvate + H2O (R00658, EC 4.2.1.11). Catalysed by enolase 1/2/3: eno (KV397_11220).
6) Phosphoenolpyruvate => Pyruvate. ATP + Pyruvate <=> ADP + Phosphoenolpyruvate (R00200, EC 2.7.1.40). Catalysed by pyruvate kinase: pyk (KV397_08095).

## Reaction sequence 7
1) L-Glutamate => N-Acetyl-L-glutamate. Acetyl-CoA + L-Glutamate <=> CoA + N-Acetyl-L-glutamate (R00259, EC 2.3.1.1). Catalysed by amino-acid N-acetyltransferase: KV397_02290; glutamate N-acetyltransferase / amino-acid N-acetyltransferase: argJ (KV397_05715).
2) N-Acetyl-L-glutamate => N-Acetyl-L-glutamate 5-phosphate. ATP + N-Acetyl-L-glutamate <=> ADP + N-Acetyl-L-glutamate 5-phosphate (R02649, EC 2.7.2.8). Catalysed by acetylglutamate kinase: argB (KV397_05720).
3) N-Acetyl-L-glutamate 5-phosphate => N-Acetyl-L-glutamate 5-semialdehyde. N-Acetyl-L-glutamate 5-semialdehyde + Orthophosphate + NADP+ <=> N-Acetyl-L-glutamate 5-phosphate + NADPH + H+ (R03443, EC 1.2.1.38). Catalysed by N-acetyl-gamma-glutamyl-phosphate reductase: argC (KV397_05710).
4) N-Acetyl-L-glutamate 5-semialdehyde => N-Acetylornithine. N-Acetylornithine + 2-Oxoglutarate <=> N-Acetyl-L-glutamate 5-semialdehyde + L-Glutamate (R02283, EC 2.6.1.11). Catalysed by acetylornithine/N-succinyldiaminopimelate aminotransferase: KV397_05725.
5) N-Acetylornithine => L-Ornithine. N-Acetylornithine + L-Glutamate <=> L-Ornithine + N-Acetyl-L-glutamate (R02282, EC 2.3.1.35). Catalysed by glutamate N-acetyltransferase / amino-acid N-acetyltransferase: argJ.

## Reaction sequence 8
1) D-Fructose 6-phosphate + D-Glyceraldehyde 3-phosphate <=> D-Erythrose 4-phosphate + D-Xylulose 5-phosphate (R01067, EC 2.2.1.1). Catalysed by transketolase: tkt (KV397_07155).
2) D-Erythrose 4-phosphate + D-Fructose 6-phosphate <=> Sedoheptulose 7-phosphate + D-Glyceraldehyde 3-phosphate. Sedoheptulose 7-phosphate + D-Glyceraldehyde 3-phosphate <=> D-Erythrose 4-phosphate + D-Fructose 6-phosphate (R08575, EC 2.2.1.2). Catalysed by transaldolase: KV397_01840, tal (KV397_07150).
3) Sedoheptulose 7-phosphate + D-Glyceraldehyde 3-phosphate <=> D-Ribose 5-phosphate + D-Xylulose 5-phosphate (R01641, EC 2.2.1.1). Catalysed by transketolase: tkt.
4) D-Xylulose 5-phosphate <=> D-Ribulose 5-phosphate. D-Ribulose 5-phosphate <=> D-Xylulose 5-phosphate (R01529, EC 5.1.3.1). Catalysed by ribulose-phosphate 3-epimerase: rpe (KV397_08030).
5) D-Ribulose 5-phosphate <=> D-Ribose 5-phosphate. D-Ribose 5-phosphate <=> D-Ribulose 5-phosphate (R01056, EC 5.3.1.6). Catalysed by ribose 5-phosphate isomerase B: KV397_03185, KV397_08460.

## Reaction sequence 9
1) 3-Phospho-D-glycerate <=> 3-Phosphonooxypyruvate. 3-Phospho-D-glycerate + NAD+ <=> 3-Phosphonooxypyruvate + NADH + H+ (R01513, EC 1.1.1.95). Catalysed by D-3-phosphoglycerate dehydrogenase / 2-oxoglutarate reductase: KV397_01910, serA (KV397_09090), KV397_16525.
2) 3-Phosphonooxypyruvate <=> O-Phospho-L-serine. O-Phospho-L-serine + 2-Oxoglutarate <=> 3-Phosphonooxypyruvate + L-Glutamate (R04173, EC 2.6.1.52). Catalysed by phosphoserine aminotransferase: serC (KV397_04590).
3) O-Phospho-L-serine => L-Serine. O-Phospho-L-serine + H2O <=> L-Serine + Orthophosphate (R00582, EC 3.1.3.3). Catalysed by phosphoserine phosphatase: serB (KV397_07285).

## Reaction sequence 10
1) Oxaloacetate + Acetyl-CoA => Citrate. Citrate + CoA <=> Acetyl-CoA + H2O + Oxaloacetate (R00351, EC 2.3.3.1, 2.3.3.5). Catalysed by citrate synthase: KV397_10800; 2-methylcitrate synthase: KV397_01945.
2) Citrate => Isocitrate. Citrate <=> cis-Aconitate + H2O (R01325, EC 4.2.1.3). Catalysed by aconitate hydratase A / 2-methylisocitrate dehydratase: KV397_07595. Then: Isocitrate <=> cis-Aconitate + H2O (R01900, EC 4.2.1.3). Catalysed by aconitate hydratase A / 2-methylisocitrate dehydratase: KV397_07595. Alternatively: Citrate <=> Isocitrate (R01324, EC 4.2.1.3). Catalysed by aconitate hydratase A / 2-methylisocitrate dehydratase: KV397_07595.
3) Isocitrate => 2-Oxoglutarate. Isocitrate + NADP+ <=> Oxalosuccinate + NADPH + H+ (R01899, EC 1.1.1.42). Catalysed by isocitrate dehydrogenase: KV397_12025. Then: Oxalosuccinate <=> 2-Oxoglutarate + CO2 (R00268, EC 1.1.1.42). Catalysed by isocitrate dehydrogenase: KV397_12025. Alternatively: Isocitrate + NADP+ <=> 2-Oxoglutarate + CO2 + NADPH + H+ (R00267, EC 1.1.1.42). Catalysed by isocitrate dehydrogenase: KV397_12025.

## Reaction sequence 11
1) L-Glutamate => L-Glutamyl 5-phosphate. ATP + L-Glutamate <=> ADP + L-Glutamyl 5-phosphate (R00239, EC 2.7.2.11). Catalysed by glutamate 5-kinase: proB (KV397_06725).
2) L-Glutamyl 5-phosphate => L-Glutamate 5-semialdehyde. L-Glutamate 5-semialdehyde + Orthophosphate + NADP+ <=> L-Glutamyl 5-phosphate + NADPH + H+ (R03313, EC 1.2.1.41). Catalysed by glutamate-5-semialdehyde dehydrogenase: KV397_06730.
3) L-Glutamate 5-semialdehyde => (S)-1-Pyrroline-5-carboxylate. L-Glutamate 5-semialdehyde <=> (S)-1-Pyrroline-5-carboxylate + H2O (R03314). Non-enzymatic.
4) (S)-1-Pyrroline-5-carboxylate => L-Proline. L-Proline + NADP+ <=> (S)-1-Pyrroline-5-carboxylate + NADPH + H+ (R01251, EC 1.5.1.2). Catalysed by pyrroline-5-carboxylate reductase: proC (KV397_13325).

## Reaction sequence 12
1) Carbamoyl phosphate + L-Ornithine => L-Citrulline. Carbamoyl phosphate + L-Ornithine <=> Orthophosphate + L-Citrulline (R01398, EC 2.1.3.3). Catalysed by ornithine carbamoyltransferase: argF (KV397_05730).
2) L-Citrulline + L-Aspartate => N-(L-Arginino)succinate. ATP + L-Citrulline + L-Aspartate <=> AMP + Diphosphate + N-(L-Arginino)succinate (R01954, EC 6.3.4.5). Catalysed by argininosuccinate synthase: argG (KV397_16350).
3) N-(L-Arginino)succinate => L-Arginine + Fumarate. N-(L-Arginino)succinate <=> Fumarate + L-Arginine (R01086, EC 4.3.2.1). Catalysed by argininosuccinate lyase: argH (KV397_05735).

## Reaction sequence 13
1) L-Serine => O-Acetyl-L-serine. L-Serine + Acetyl-CoA <=> O-Acetyl-L-serine + CoA (R00586, EC 2.3.1.30). Catalysed by serine O-acetyltransferase: cysE (KV397_09815).
2) O-Acetyl-L-serine + Hydrogen sulfide => L-Cysteine. O-Acetyl-L-serine + Hydrogen sulfide <=> L-Cysteine + Acetate (R00897, EC 2.5.1.47). Catalysed by cysteine synthase: cysK (KV397_09810).

## Reaction sequence 14 (genes listed for only part of it)
1) Chorismate => Anthranilate. Reaction R00985 or R00986. No gene is listed for this step.
2) Anthranilate => N-(5-Phospho-D-ribosyl)anthranilate. N-(5-Phospho-D-ribosyl)anthranilate + Diphosphate <=> Anthranilate + 5-Phospho-alpha-D-ribose 1-diphosphate (R01073, EC 2.4.2.18). Catalysed by anthranilate phosphoribosyltransferase: trpD (KV397_06410).
3) N-(5-Phospho-D-ribosyl)anthranilate <=> 1-(2-Carboxyphenylamino)-1-deoxy-D-ribulose 5-phosphate (R03509, EC 5.3.1.24). Catalysed by phosphoribosyl isomerase A: priA.
4) 1-(2-Carboxyphenylamino)-1-deoxy-D-ribulose 5-phosphate => Indoleglycerol phosphate. 1-(2-Carboxyphenylamino)-1-deoxy-D-ribulose 5-phosphate <=> Indoleglycerol phosphate + CO2 + H2O (R03508, EC 4.1.1.48). Catalysed by indole-3-glycerol phosphate synthase: trpC (KV397_08065).
5) Indoleglycerol phosphate => L-Tryptophan. L-Serine + Indoleglycerol phosphate <=> L-Tryptophan + D-Glyceraldehyde 3-phosphate + H2O (R02722, EC 4.2.1.20). Catalysed by tryptophan synthase alpha chain: trpA (KV397_08075); tryptophan synthase beta chain: trpB (KV397_08070).

## Reaction sequence 15
1) Chorismate <=> Prephenate (R01715, EC 5.4.99.5). Catalysed by chorismate mutase: KV397_16200.
2) Prephenate => Phenylpyruvate. Prephenate <=> Phenylpyruvate + H2O + CO2 (R01373, EC 4.2.1.51). Catalysed by prephenate dehydratase: pheA (KV397_02230).
3) Phenylpyruvate => L-Phenylalanine. L-Phenylalanine + 2-Oxoglutarate <=> Phenylpyruvate + L-Glutamate (R00694, EC 2.6.1.1, 2.6.1.9). Catalysed by aspartate aminotransferase: KV397_03725; histidinol-phosphate aminotransferase: KV397_00480, KV397_05600.

## Reaction sequence 16
1) Chorismate => Prephenate. Reaction R01715 (KV397_16200), as in step 1 of reaction sequence 15.
2) Prephenate => 3-(4-Hydroxyphenyl)pyruvate. Prephenate + NAD+ <=> 3-(4-Hydroxyphenyl)pyruvate + CO2 + NADH + H+ (R01728, EC 1.3.1.12). Catalysed by prephenate dehydrogenase: KV397_05865.
3) 3-(4-Hydroxyphenyl)pyruvate => L-Tyrosine. L-Tyrosine + 2-Oxoglutarate <=> 3-(4-Hydroxyphenyl)pyruvate + L-Glutamate (R00734, EC 2.6.1.1, 2.6.1.9). Catalysed by aspartate aminotransferase: KV397_03725; histidinol-phosphate aminotransferase: KV397_00480, KV397_05600.

## Reaction sequence 17 (genes listed for only part of it)
1) Pyruvate => (R)-2-Methylmalate. Reaction R07399. No gene is listed for this step.
2) (R)-2-Methylmalate => 2-Methylmaleate. (R)-2-Methylmalate <=> 2-Methylmaleate + H2O (R03896, EC 4.2.1.35). Catalysed by 3-isopropylmalate/(R)-2-methylmalate dehydratase large subunit: leuC (KV397_08945); 3-isopropylmalate/(R)-2-methylmalate dehydratase small subunit: leuD (KV397_08940).
3) 2-Methylmaleate => D-erythro-3-Methylmalate. 2-Methylmaleate + H2O <=> D-erythro-3-Methylmalate (R03898, EC 4.2.1.35). Catalysed by 3-isopropylmalate/(R)-2-methylmalate dehydratase large subunit: leuC; 3-isopropylmalate/(R)-2-methylmalate dehydratase small subunit: leuD.
4) D-erythro-3-Methylmalate => 2-Oxobutanoate. 2-Oxobutanoate + CO2 + NADH + H+ <=> D-erythro-3-Methylmalate + NAD+ (R00994, EC 1.1.1.85). Catalysed by 3-isopropylmalate dehydrogenase: KV397_09075.

## Reaction sequence 18 (genes listed for only part of it)
1) D-Ribulose 5-phosphate + Formaldehyde <=> D-arabino-Hex-3-ulose 6-phosphate. Reaction R05338. No gene is listed for this step.
2) D-arabino-Hex-3-ulose 6-phosphate <=> D-Fructose 6-phosphate. Reaction R05339. No gene is listed for this step.
3) D-Fructose 6-phosphate <=> D-Fructose 1,6-bisphosphate. ATP + D-Fructose 6-phosphate <=> ADP + D-Fructose 1,6-bisphosphate (R00756, EC 2.7.1.11). Catalysed by ATP-dependent phosphofructokinase / diphosphate-dependent phosphofructokinase: KV397_09545.
4) D-Fructose 1,6-bisphosphate <=> D-Glyceraldehyde 3-phosphate. D-Fructose 1,6-bisphosphate <=> Glycerone phosphate + D-Glyceraldehyde 3-phosphate (R01068, EC 4.1.2.13). Catalysed by fructose-bisphosphate aldolase, class II: fbaA (KV397_11065), KV397_12295, KV397_16150.

## Further reactions
- L-Threonine => 2-Oxobutanoate. L-Threonine <=> 2-Oxobutanoate + Ammonia (R00996, EC 4.3.1.19). Catalysed by threonine dehydratase: ilvA (KV397_11155).
- L-Methionine => S-Adenosyl-L-methionine. Orthophosphate + Diphosphate + S-Adenosyl-L-methionine <=> ATP + L-Methionine + H2O (R00177, EC 2.5.1.6). Catalysed by S-adenosylmethionine synthetase: metK (KV397_08010).
- S-Adenosyl-L-homocysteine => S-Ribosyl-L-homocysteine. S-Adenosyl-L-homocysteine + H2O <=> S-Ribosyl-L-homocysteine + Adenine (R00194, EC 3.2.2.9). Catalysed by adenosylhomocysteine nucleosidase: KV397_13360.
- L-Arginine => L-Ornithine + Urea. L-Arginine + H2O <=> L-Ornithine + Urea (R00551, EC 3.5.3.1). Catalysed by arginase: KV397_08155, KV397_10055.
- O-Phospho-L-homoserine => L-Threonine. O-Phospho-L-homoserine + H2O <=> L-Threonine + Orthophosphate (R01466, EC 4.2.3.1). Catalysed by threonine synthase: thrC (KV397_13490).
- L-Arogenate => L-Phenylalanine. L-Arogenate <=> L-Phenylalanine + H2O + CO2 (R00691, EC 4.2.1.51). Catalysed by prephenate dehydratase: pheA.
- L-Serine + L-Homocysteine => L-Cystathionine. L-Serine + L-Homocysteine <=> L-Cystathionine + H2O (R01290, EC 4.2.1.22). Catalysed by cystathionine beta-synthase: KV397_03975.
- D-Ribose 5-phosphate => 5-Phospho-alpha-D-ribose 1-diphosphate. ATP + D-Ribose 5-phosphate <=> AMP + 5-Phospho-alpha-D-ribose 1-diphosphate (R01049, EC 2.7.6.1). Catalysed by ribose-phosphate pyrophosphokinase: KV397_05115.
- Pyruvate => Oxaloacetate. ATP + Pyruvate + HCO3- <=> ADP + Orthophosphate + Oxaloacetate (R00344, EC 6.4.1.1). Catalysed by pyruvate carboxylase: KV397_06170.
- 3-Methyl-2-oxobutanoic acid => alpha-Isopropylmalate. alpha-Isopropylmalate + CoA <=> Acetyl-CoA + 3-Methyl-2-oxobutanoic acid + H2O (R01213, EC 2.3.3.13). Catalysed by 2-isopropylmalate synthase: leuA (KV397_07055).
- alpha-Isopropylmalate => (2R,3S)-3-Isopropylmalate. (2R,3S)-3-Isopropylmalate <=> alpha-Isopropylmalate (R10170, EC 4.2.1.33). Catalysed by 3-isopropylmalate/(R)-2-methylmalate dehydratase large subunit: leuC; 3-isopropylmalate/(R)-2-methylmalate dehydratase small subunit: leuD.
- (2R,3S)-3-Isopropylmalate => 4-Methyl-2-oxopentanoate. (2R,3S)-3-Isopropylmalate + NAD+ <=> 4-Methyl-2-oxopentanoate + CO2 + NADH + H+ (R10052, EC 1.1.1.85). Catalysed by 3-isopropylmalate dehydrogenase: KV397_09075.
- L-Aspartate <=> Oxaloacetate. L-Aspartate + 2-Oxoglutarate <=> Oxaloacetate + L-Glutamate (R00355, EC 2.6.1.1). Catalysed by aspartate aminotransferase: KV397_03725.
- L-Glutamate => L-Glutamine. ATP + L-Glutamate + Ammonia <=> ADP + Orthophosphate + L-Glutamine (R00253, EC 6.3.1.2). Catalysed by glutamine synthetase: glnA (KV397_07450), glnA (KV397_07470).
- L-Glutamine => L-Glutamate. 2 L-Glutamate + NADP+ <=> L-Glutamine + 2-Oxoglutarate + NADPH + H+ (R00114, EC 1.4.1.13). Catalysed by glutamate synthase (NADPH) large chain: gltB (KV397_08085); glutamate synthase (NADPH) small chain: KV397_08090.
- L-Threonine <=> Glycine. L-Threonine <=> Glycine + Acetaldehyde (R00751, EC 4.1.2.48). Catalysed by threonine aldolase: KV397_03220.
- Glycine <=> L-Serine. 5,10-Methylenetetrahydrofolate + Glycine + H2O <=> Tetrahydrofolate + L-Serine (R00945, EC 2.1.2.1). Catalysed by glycine hydroxymethyltransferase: KV397_11955.
- L-Serine => Pyruvate. L-Serine <=> Pyruvate + Ammonia (R00220, EC 4.3.1.17, 4.3.1.19). Catalysed by L-serine dehydratase: KV397_13820; threonine dehydratase: ilvA.
- 2-Oxoglutarate <=> L-Glutamate. L-Alanine + 2-Oxoglutarate <=> Pyruvate + L-Glutamate (R00258, EC 2.6.1.2). Catalysed by alanine-synthesizing transaminase: KV397_10260.
- (S)-1-Pyrroline-5-carboxylate => L-Proline. L-Proline + NAD+ <=> (S)-1-Pyrroline-5-carboxylate + NADH + H+ (R01248, EC 1.5.1.2). Catalysed by pyrroline-5-carboxylate reductase: proC.
- O-Phospho-L-serine => L-Cysteine. O-Phospho-L-serine + Hydrogen sulfide <=> L-Cysteine + Orthophosphate (R07274, EC 2.5.1.47). Catalysed by cysteine synthase: cysK.
- L-Histidinol => L-Histidine. L-Histidinol + 2 NAD+ + H2O <=> L-Histidine + 2 NADH + 2 H+ (R01158, EC 1.1.1.23). Catalysed by histidinol dehydrogenase: hisD.
- L-Leucine <=> 4-Methyl-2-oxopentanoate. L-Leucine + 2-Oxoglutarate <=> 4-Methyl-2-oxopentanoate + L-Glutamate (R01090, EC 2.6.1.42). Catalysed by branched-chain amino acid aminotransferase: KV397_09070.

Name of this pathway: Biosynthesis of amino acids - Microbacterium aurugineum
KEGG pathway maug01230
Class: Pathway map

This map presents a modular architecture of the biosynthesis pathways of twenty amino acids, which may be viewed as consisting of the core part and its extensions. The core part is the KEGG module for conversion of three-carbon compounds from glyceraldehyde-3P to pyruvate, together with the pathways around serine and glycine. This KEGG module is the most conserved one in the KEGG MODULE database and is found in almost all the completely sequenced genomes. The extensions are the pathways containing the reaction modules RM001, RM033, RM032, and RM002 for biosynthesis of branched-chain amino acids (left) and basic amino acids (bottom), and the pathways for biosynthesis of histidine and aromatic amino acids (top right). It is interesting to note that the so-called essential amino acids that cannot be synthesized in human and other organisms generally appear in these extensions. Furthermore, the bottom extension of basic amino acids appears to be most divergent containing multiple pathways for lysine biosynthesis and multiple gene sets for arginine biosynthesis.

## Modules complete in this genome
- Valine/isoleucine biosynthesis, pyruvate => valine / 2-oxobutanoate => isoleucine (M00019)
- Serine biosynthesis, glycerate-3P => serine (M00020)
- Cysteine biosynthesis, serine => cysteine (M00021)
- Shikimate pathway, phosphoenolpyruvate + erythrose-4P => chorismate (M00022)
- Histidine biosynthesis, PRPP => histidine (M00026)
- Ornithine biosynthesis, glutamate => ornithine (M00028)
- Citrate cycle, first carbon oxidation, oxaloacetate => 2-oxoglutarate (M00010)
- Glycolysis, core module involving three-carbon compounds (M00002)
- PRPP biosynthesis, ribose-5P => PRPP (M00005)
- Pentose phosphate pathway, non-oxidative phase, fructose-6P => ribose-5P (M00007)
- Proline biosynthesis, glutamate => proline (M00015)
- Lysine biosynthesis, succinyl-DAP pathway, aspartate => lysine (M00016)
- Methionine biosynthesis, aspartate => homoserine => methionine (M00017)
- Threonine biosynthesis, aspartate => homoserine => threonine (M00018)
- Isoleucine biosynthesis, threonine => 2-oxobutanoate => isoleucine (M00570)
- Leucine biosynthesis, 2-oxoisovalerate => 2-oxoisocaproate (M00432)
- Arginine biosynthesis, ornithine => arginine (M00844)
